Glycine, serine and threonine metabolism in Lacticaseibacillus rhamnosus
Subsystem of Lactobacillus rhamnosus DSM 14870 (Tjmoutinho/Lactobacillus), a genome-scale metabolic model of Lacticaseibacillus rhamnosus. It holds 20 reactions and 22 genes.
The model file names no subsystems; reactions are grouped by the subsystem or pathway that their identifiers have in BiGG, VMH, KEGG or MetaCyc, so a group may be only a fragment of its pathway.

1. ATP:L-aspartate 4-phosphotransferase, EC 2.7.2.4
   ATP + L-Aspartate ⇌ ADP + 4-Phospho-L-aspartate  (cytosol)
   Genes: 1380361_._3_._peg_._1834 or 1380361_._3_._peg_._910

2. L-Aspartate-4-semialdehyde:NADP+ oxidoreductase (phosphorylating), EC 1.2.1.11
   NADPH + H+ + 4-Phospho-L-aspartate → NADP + Phosphate + L-Aspartate4-semialdehyde  (cytosol)
   Genes: 1380361_._3_._peg_._1836 or 1380361_._3_._peg_._1836

3. L-Homoserine:NAD+ oxidoreductase, EC 1.1.1.3
   NAD + L-Homoserine ⇌ NADH + H+ + L-Aspartate4-semialdehyde  (cytosol)
   Genes: 1380361_._3_._peg_._909 or 1380361_._3_._peg_._909

4. L-Homoserine:NADP+ oxidoreductase, EC 1.1.1.3
   NADP + L-Homoserine ⇌ NADPH + H+ + L-Aspartate4-semialdehyde  (cytosol)
   Genes: 1380361_._3_._peg_._909 or 1380361_._3_._peg_._909

5. ATP:(R)-glycerate 3-phosphotransferase, EC 2.7.1.31
   ATP + Glycerate ⇌ ADP + H+ + 3-Phosphoglycerate  (cytosol)
   Genes: 1380361_._3_._peg_._2358

6. 3-Phospho-D-glycerate:NAD+ 2-oxidoreductase, EC 1.1.1.95
   NAD + 3-Phosphoglycerate ⇌ NADH + H+ + 3-Phosphonooxypyruvate  (cytosol)
   Genes: 1380361_._3_._peg_._209 or 1380361_._3_._peg_._2202

7. D-Glycerate:NADP+ 2-oxidoreductase, EC 1.1.1.79, 1.1.1.81
   NADP + Glycerate ⇌ NADPH + H+ + Hydroxypyruvate  (cytosol)
   Genes: 1380361_._3_._peg_._2029 or 1380361_._3_._peg_._2029

8. D-Glycerate:NAD+ 2-oxidoreductase, EC 1.1.1.26, 1.1.1.29, 1.1.1.81
   NAD + Glycerate ⇌ NADH + H+ + Hydroxypyruvate  (cytosol)
   Genes: 1380361_._3_._peg_._2029 or 1380361_._3_._peg_._2029 or 1380361_._3_._peg_._2029

9. ATP:L-homoserine O-phosphotransferase, EC 2.7.1.39
   ATP + L-Homoserine ⇌ ADP + H+ + O-Phospho-L-homoserine  (cytosol)
   Genes: 1380361_._3_._peg_._907

10. O-phospho-L-homoserine phosphate-lyase (adding water;L-threonine-forming), EC 4.2.3.1, 4.2.99.2
   H2O + O-Phospho-L-homoserine → Phosphate + L-Threonine  (cytosol)
   Genes: 1380361_._3_._peg_._908

11. rxn12191, EC 1.1.1.-, 1.1.1.1
   NADP + Choline ⇌ NADPH + H+ + Betaine aldehyde  (cytosol)
   Genes: 1380361_._3_._peg_._1462 or 1380361_._3_._peg_._2513

12. choline dehydrogenase, EC 1.1.1.1
   NAD + Choline ⇌ NADH + H+ + Betaine aldehyde  (cytosol)
   Genes: 1380361_._3_._peg_._1462 or 1380361_._3_._peg_._2513

13. L-cystathionine cysteine-lyase (deaminating; 2-oxobutanoate-forming), EC 4.4.1.1
   H2O + Cystathionine → NH3 + L-Cysteine + 2-Oxobutyrate  (cytosol)
   Genes: 1380361_._3_._peg_._2343

14. S-Adenosyl-L-methionine:glycine N-methyltransferase, EC 2.1.1.156, 2.1.1.162, 2.1.1.20
   S-Adenosyl-homocysteine + H+ + Sarcosine → S-Adenosyl-L-methionine + Glycine  (cytosol)

15. 5,10-Methylenetetrahydrofolate:glycine hydroxymethyltransferase, EC 2.1.2.1
   H2O + Glycine + 5-10-Methylenetetrahydrofolate ⇌ L-Serine + Tetrahydrofolate  (cytosol)
   Genes: 1380361_._3_._peg_._2881

16. L-serine ammonia-lyase, EC 4.2.1.13, 4.3.1.17, 4.3.1.19
   L-Serine → NH3 + Pyruvate  (cytosol)
   Genes: 1380361_._3_._peg_._2923 and 1380361_._3_._peg_._2924

17. L-serine hydro-lyase [adding 1-C-(indol-3-yl)glycerol 3-phosphate; L-tryptophan and glyceraldehyde-3-phosphate-forming], EC 4.2.1.20
   L-Serine + Indoleglycerol phosphate → H2O + L-Tryptophan + Glyceraldehyde3-phosphate  (cytosol)
   Genes: (1380361_._3_._peg_._1815 or 1380361_._3_._peg_._1816) and 1380361_._3_._peg_._1817

18. S-aminomethyldihydrolipoylprotein:(6S)-tetrahydrofolate aminomethyltransferase (ammonia-forming), EC 2.1.2.10
   Tetrahydrofolate + S-Aminomethyldihydrolipoylprotein → NH3 + 5-10-Methylenetetrahydrofolate + Dihydrolipolprotein  (cytosol)
   Genes: 1380361_._3_._peg_._2899 or 1380361_._3_._peg_._539

19. dihydrolipoylprotein:NAD+ oxidoreductase, EC 1.8.1.4
   NAD + Dihydrolipolprotein ⇌ NADH + H+ + Lipoylprotein  (cytosol)
   Genes: 1380361_._3_._peg_._2899 or 1380361_._3_._peg_._2899

20. L-Arginine:glycine amidinotransferase, EC 2.1.4.1
   Glycine + L-Arginine ⇌ Ornithine + Glycocyamine  (cytosol)
   Genes: 1380361_._3_._peg_._1486